A KEGG organism pathway
Organism: Hathewaya histolytica (Prokaryotes > Bacteria > Clostridia > Hathewaya)
Genes are placed on KEGG's reference pathway by orthology. The organism may not use every step.
Only part of this genome's gene assignments is listed here.

## Reaction sequence 1
(1) D-Fructose 6-phosphate => D-Glucosamine 6-phosphate. L-Glutamine + D-Fructose 6-phosphate <=> L-Glutamate + D-Glucosamine 6-phosphate (R00768, EC 2.6.1.16). Catalysed by glutamine---fructose-6-phosphate transaminase (isomerizing): glmS (NCTC503_00306).
(2) D-Glucosamine 6-phosphate => alpha-D-Glucosamine 1-phosphate. alpha-D-Glucosamine 1-phosphate <=> D-Glucosamine 6-phosphate (R02060, EC 5.4.2.10). Catalysed by phosphoglucosamine mutase: glmM (NCTC503_00303).
(3) alpha-D-Glucosamine 1-phosphate => N-Acetyl-alpha-D-glucosamine 1-phosphate. Acetyl-CoA + alpha-D-Glucosamine 1-phosphate <=> CoA + N-Acetyl-alpha-D-glucosamine 1-phosphate (R05332, EC 2.3.1.157). Catalysed by bifunctional UDP-N-acetylglucosamine pyrophosphorylase / glucosamine-1-phosphate N-acetyltransferase: gcaD (NCTC503_02526).
(4) N-Acetyl-alpha-D-glucosamine 1-phosphate => UDP-N-acetyl-alpha-D-glucosamine. UTP + N-Acetyl-alpha-D-glucosamine 1-phosphate <=> Diphosphate + UDP-N-acetyl-alpha-D-glucosamine (R00416, EC 2.7.7.23). Catalysed by bifunctional UDP-N-acetylglucosamine pyrophosphorylase / glucosamine-1-phosphate N-acetyltransferase: gcaD.
(5) UDP-N-acetyl-alpha-D-glucosamine => UDP-N-acetyl-3-(1-carboxyvinyl)-D-glucosamine. Phosphoenolpyruvate + UDP-N-acetyl-alpha-D-glucosamine <=> UDP-N-acetyl-3-(1-carboxyvinyl)-D-glucosamine + Orthophosphate (R00660, EC 2.5.1.7). Catalysed by UDP-N-acetylglucosamine 1-carboxyvinyltransferase: murA1 (NCTC503_02255), murAB (NCTC503_02654).
(6) UDP-N-acetyl-3-(1-carboxyvinyl)-D-glucosamine => UDP-N-acetylmuramate. UDP-N-acetylmuramate + NAD+ <=> UDP-N-acetyl-3-(1-carboxyvinyl)-D-glucosamine + NADH + H+ (R03191, EC 1.3.1.98). Catalysed by UDP-N-acetylmuramate dehydrogenase: murB (NCTC503_00433). Alternatively: UDP-N-acetylmuramate + NADP+ <=> UDP-N-acetyl-3-(1-carboxyvinyl)-D-glucosamine + NADPH + H+ (R03192, EC 1.3.1.98). Catalysed by UDP-N-acetylmuramate dehydrogenase: murB.

## Reaction sequence 2
(1) alpha-D-Glucose => alpha-D-Glucose 6-phosphate. ATP + alpha-D-Glucose <=> ADP + alpha-D-Glucose 6-phosphate (R01786, EC 2.7.1.2). Catalysed by glucokinase: glcK (NCTC503_00359).
(2) alpha-D-Glucose 6-phosphate => D-Glucose 1-phosphate. D-Glucose 1-phosphate <=> alpha-D-Glucose 6-phosphate (R00959, EC 5.4.2.2). Catalysed by phosphoglucomutase: manB (NCTC503_02007), pgcA (NCTC503_02361).
(3) D-Glucose 1-phosphate => UDP-glucose. UTP + D-Glucose 1-phosphate <=> Diphosphate + UDP-glucose (R00289, EC 2.7.7.9). Catalysed by UTP--glucose-1-phosphate uridylyltransferase: gtaB (NCTC503_02005).

## Reaction sequence 3
(1) alpha-D-Galactose => alpha-D-Galactose 1-phosphate. ATP + alpha-D-Galactose <=> ADP + alpha-D-Galactose 1-phosphate (R01092, EC 2.7.1.6). Catalysed by galactokinase: galK (NCTC503_02300).
(2) alpha-D-Galactose 1-phosphate => UDP-alpha-D-galactose. UDP-glucose + alpha-D-Galactose 1-phosphate <=> D-Glucose 1-phosphate + UDP-alpha-D-galactose (R00955, EC 2.7.7.12). Catalysed by UDPglucose--hexose-1-phosphate uridylyltransferase: galT (NCTC503_02301).

## Reaction sequence 4
(1) UDP-glucose <=> UDP-alpha-D-galactose (R00291, EC 5.1.3.2). Catalysed by UDP-glucose 4-epimerase: galE (NCTC503_02124), rfbE (NCTC503_02379).
(2) UDP-alpha-D-galactose <=> UDP-alpha-D-galactofuranose (R00505, EC 5.4.99.9). Catalysed by UDP-galactopyranose mutase: glf_2 (NCTC503_02385).

## Reaction sequence 5 (genes listed for only part of it)
(1) UDP-N-acetyl-alpha-D-glucosamine => UDP-N-acetyl-2-amino-2-deoxy-D-glucuronate. UDP-N-acetyl-alpha-D-glucosamine + 2 NAD+ + H2O <=> UDP-N-acetyl-2-amino-2-deoxy-D-glucuronate + 2 NADH + 2 H+ (R00421, EC 1.1.1.136). Catalysed by UDP-N-acetyl-D-glucosamine dehydrogenase: tuaD (NCTC503_02003).
(2) UDP-N-acetyl-2-amino-2-deoxy-D-glucuronate => UDP-2-acetamido-2-deoxy-alpha-D-ribo-hex-3-uluronate. UDP-N-acetyl-2-amino-2-deoxy-D-glucuronate + NAD+ <=> UDP-2-acetamido-2-deoxy-alpha-D-ribo-hex-3-uluronate + NADH + H+ (R10140, EC 1.1.1.335). Catalysed by UDP-N-acetyl-2-amino-2-deoxyglucuronate dehydrogenase: afr (NCTC503_02000).
(3) UDP-2-acetamido-2-deoxy-alpha-D-ribo-hex-3-uluronate => UDP-2-acetamido-3-amino-2,3-dideoxy-alpha-D-glucuronate. UDP-2-acetamido-2-deoxy-alpha-D-ribo-hex-3-uluronate + L-Glutamate <=> UDP-2-acetamido-3-amino-2,3-dideoxy-alpha-D-glucuronate + 2-Oxoglutarate (R10141, EC 2.6.1.98). Catalysed by UDP-2-acetamido-2-deoxy-ribo-hexuluronate aminotransferase: arnB_1 (NCTC503_00825).
(4) UDP-2-acetamido-3-amino-2,3-dideoxy-alpha-D-glucuronate => UDP-2,3-diacetamido-2,3-dideoxy-alpha-D-glucuronate. Reaction R10100.
(5) UDP-2,3-diacetamido-2,3-dideoxy-alpha-D-glucuronate <=> UDP-2,3-diacetamido-2,3-dideoxy-alpha-D-mannuronate (R09600, EC 5.1.3.23). Catalysed by UDP-GlcNAc3NAcA epimerase: wecB (NCTC503_01993).

## Reaction sequence 6 (genes listed for only part of it)
(1) D-Fructose 6-phosphate <=> D-Mannose 6-phosphate. D-Mannose 6-phosphate <=> D-Fructose 6-phosphate (R00772, EC 5.3.1.8). Catalysed by mannose-6-phosphate isomerase: pmi (NCTC503_02304).
(2) D-Mannose 6-phosphate => D-Mannose 1-phosphate. Reaction R01818.
(3) D-Mannose 1-phosphate => GDP-mannose. GTP + D-Mannose 1-phosphate <=> Diphosphate + GDP-mannose (R00885, EC 2.7.7.13). Catalysed by mannose-1-phosphate guanylyltransferase: rfbM (NCTC503_02308).

## Further reactions
N-Acetyl-D-mannosamine 6-phosphate => N-Acetylneuraminate 9-phosphate. N-Acetylneuraminate 9-phosphate + Orthophosphate <=> N-Acetyl-D-mannosamine 6-phosphate + Phosphoenolpyruvate + H2O (R04435, EC 2.5.1.56). Catalysed by N-acetylneuraminate synthase: spsE_1 (NCTC503_01053).
N-Acetyl-D-mannosamine => N-Acetylneuraminate. N-Acetylneuraminate + Orthophosphate <=> N-Acetyl-D-mannosamine + Phosphoenolpyruvate + H2O (R01804, EC 2.5.1.56). Catalysed by N-acetylneuraminate synthase: spsE_1.
N,N'-Diacetyllegionaminate => CMP-N,N'-diacetyllegionaminate. CTP + N,N'-Diacetyllegionaminate <=> CMP-N,N'-diacetyllegionaminate + Diphosphate (R10182, EC 2.7.7.82). Catalysed by CMP-N,N'-diacetyllegionaminic acid synthase: neuA_1 (NCTC503_01055).
UDP-N-acetyl-alpha-D-glucosamine <=> UDP-N-acetyl-D-mannosamine (R00420, EC 5.1.3.14). Catalysed by UDP-N-acetylglucosamine 2-epimerase (non-hydrolysing): mnaA (NCTC503_02665).
alpha-D-Glucose 6-phosphate <=> D-Fructose 6-phosphate (R13199, EC 5.3.1.9). Catalysed by glucose-6-phosphate isomerase: pgi (NCTC503_02137).
UDP-L-arabinose <=> UDP-L-arabinofuranose (R09009, EC 5.4.99.9). Catalysed by UDP-galactopyranose mutase: glf_2.

This pathway is Biosynthesis of nucleotide sugars - Hathewaya histolytica.
KEGG pathway hhw01250
Class: Pathway map

## Modules complete in this genome
UDP-Glc biosynthesis, Glc => UDP-Glc (M00549)
UDP-Gal biosynthesis, Gal => UDP-Gal (M00554)
UDP-GlcNAc biosynthesis, prokaryotes, Fru-6P => UDP-GlcNAc (M00909)
UDP-MurNAc biosynthesis, Fru-6P => UDP-MurNAc (M00995)
UDP-Galf biosynthesis, UDP-Glc => UDP-Galf (M01004)
